One subsystem of blankName (saracardoso/Metabolic_Models), a genome-scale metabolic model of Homo sapiens: 10 reactions and 3 genes.

1. 3- (4-Hydroxyphenyl-)Lactate Formation
   4-hydroxyphenylpyruvate + H+ + NADH -> NAD+ + 4-hydroxyphenyllactate  (mitochondria)
   Evidence: PMID 11583838, 12232327
   MetaNetX MNXR94842 Closed in the default model.

2. 4-Hydroxycinnamate Formation
   4-hydroxyphenyllactate -> H2O + 4-coumarate  (mitochondria)
   Evidence: PMID 11583838, 12232327
   MetaNetX MNXR104661 Closed in the default model.

3. P-Coumaroyl Coenzyme A Formation, EC 6.2.1.12
   ATP + CoA + 4-coumarate -> AMP + PPi + 4-coumaroyl-CoA  (mitochondria)
   Evidence: PMID 11583838, 12232327
   MetaNetX MNXR94998 Closed in the default model.

4. 4-Hydroxybenzoyl Coenzyme A Formation
   CoA + H2O + NAD+ + 4-coumaroyl-CoA -> acetyl-CoA + H+ + NADH + 4-hydroxybenzoyl-CoA  (mitochondria)
   Evidence: PMID 11583838, 12232327
   MetaNetX MNXR95010 Closed in the default model.

5. 4-Hydroxybenzoate Formation
   H2O + 4-hydroxybenzoyl-CoA -> 4-hydroxybenzoate + CoA + H+  (mitochondria)
   Evidence: PMID 11583838, 12232327
   Rhea 11949, 11948; MetaNetX MNXR95011 Closed in the default model.

6. Hydroxylation of 3-Decaprenyl-4-Hydroxybenzoate (NADH)
   3-decaprenyl-4-hydroxybenzoate + H+ + NADH + O2 -> 3,4-dihydroxy-5-all-trans-decaprenylbenzoate + H2O + NAD+  (mitochondria)
   Evidence: PMID 11051212
   MetaNetX MNXR94864

7. Ubiquinone Biosynthesis Monooxgenase Coq6
   2-methoxy-6-(all-trans-decaprenyl)phenol + O2 -> H2O + 2-Decaprenyl-6-Methoxy-1,4-Benzoquinone  (mitochondria)
   Genes: COQ6
   Evidence: PMID 11051212, 1965190, 7380842
   MetaNetX MNXR96852

8. Ubiquinone Biosynthesis Methyltransferase Coq5
   SAM + 2-Decaprenyl-6-Methoxy-1,4-Benzoquinone -> H+ + SAH + 2-Decaprenyl-6-Methoxy-3-Methyl-1,4-Benzoquinone  (mitochondria)
   Evidence: PMID 10777520, 1965190, 7380842
   MetaNetX MNXR96851

9. Ubiquinone Biosynthesis Coq7, EC 3.1.1.1
   H+ + NADPH + O2 + 2-Decaprenyl-6-Methoxy-3-Methyl-1,4-Benzoquinone -> H2O + NADP+ + 2-Decaprenyl-5-Hydroxy-6-Methoxy-3-Methyl-1,4-Benzoquinone  (mitochondria)
   Genes: COQ7
   Evidence: PMID 11051212, 1965190, 7380842
   MetaNetX MNXR96853

10. Methyltransferase Coq3
   SAM + 2-Decaprenyl-5-Hydroxy-6-Methoxy-3-Methyl-1,4-Benzoquinone -> H+ + SAH + ubiquinone  (mitochondria)
   Genes: COQ3
   Evidence: PMID 10777520, 11051212, 1965190, 7380842
   MetaNetX MNXR96850

Subsystem: Ubiquinone synthesis